One subsystem of mbry_add_from_modelseed_222 (xinlia/BuildGEM), a genome-scale metabolic model of Methylocystis bryophila: 8 reactions.
The model file names no subsystems; reactions are grouped by the subsystem or pathway that their identifiers have in BiGG, VMH, KEGG or MetaCyc, so a group may be only a fragment of its pathway.

1. ATP:D-tagatose-6-phosphate 1-phosphotransferase, EC 2.7.1.11, 2.7.1.144, 2.7.1.56
   D-Tagatose 6-phosphate + ATP <-> D-Tagatose 1,6-biphosphate + ADP + H+  (cytosol)

2. CTP:D-Tagatose 6-phosphate 1-phosphotransferase, EC 2.7.1.11
   CTP + D-Tagatose 6-phosphate <-> H+ + CDP + D-Tagatose 1,6-biphosphate  (cytosol)

3. UTP:D-Tagatose 6-phosphate 1-phosphotransferase, EC 2.7.1.11
   UTP + D-Tagatose 6-phosphate <-> UDP + H+ + D-Tagatose 1,6-biphosphate  (cytosol)

4. ITP:D-Tagatose 6-phosphate 1-phosphotransferase, EC 2.7.1.11
   ITP + D-Tagatose 6-phosphate <-> H+ + IDP + D-Tagatose 1,6-biphosphate  (cytosol)

5. UDPglucose 4-epimerase, EC 5.1.3.2
   UDP-glucose <-> UDP-galactose  (cytosol)

6. UDPglucose:alpha-D-galactose-1-phosphate uridylyltransferase, EC 2.7.7.12
   UDP-glucose + D-Galactose 1-phosphate <-> UDP-galactose + Glucose-1-phosphate  (cytosol)

7. Galactan galactohydrolase, EC 3.2.1.145, 3.2.1.23, 3.2.1.M17
   H2O -> Galactose  (cytosol)

8. ATP:D-galactose 1-phosphotransferase, EC 2.7.1.6
   ATP + Galactose -> D-Galactose 1-phosphate + ADP + H+  (cytosol)

Subsystem: Galactose metabolism